AGORA2 Staphylococcus aureus M0660: Naphthalene degradation
Organism: Staphylococcus aureus M0660
3 reactions and 1 gene.

- 4-Hydroxymethylsalicylate + 2 proton + Nicotinamide adenine dinucleotide - reduced + O2 -> 4-Hydroxymethylcatechol + Carbon dioxide + Water + Nicotinamide adenine dinucleotide in the cytosol. salicylate,NADH:oxygen oxidoreductase (EC 1.14.13.1), encoded by B458_RS04810. MetaNetX MNXR74932.
- 2 proton + m-Cresotic acid + Nicotinamide adenine dinucleotide - reduced + O2 -> 4-Methylcatechol + Carbon dioxide + Water + Nicotinamide adenine dinucleotide in the cytosol. salicylate,NADH:oxygen oxidoreductase (EC 1.14.13.1), encoded by B458_RS04810. MetaNetX MNXR60327.
- 3-Methylsalicylate + 2 proton + Nicotinamide adenine dinucleotide - reduced + O2 -> 3-Methylcatechol + Carbon dioxide + Water + Nicotinamide adenine dinucleotide in the cytosol. salicylate,NADH:oxygen oxidoreductase (EC 1.14.13.1), encoded by B458_RS04810. MetaNetX MNXR60320.